A KEGG organism pathway
Organism: Mycoplasmoides gallisepticum F (Prokaryotes > Bacteria > Mycoplasmatota > Mycoplasmoides)
Genes are placed on KEGG's reference pathway by orthology. The organism may not use every step.

[Reactions]
* L-Selenocysteine => L-Alanine + Hydrogen selenide. L-Selenocysteine + Reduced acceptor <=> Hydrogen selenide + L-Alanine + Acceptor (R03599, EC 4.4.1.16). Catalysed by cysteine desulfurase / selenocysteine lyase: csdB (MGF_4072).
* L-Selenomethionine => Selenomethionyl-tRNA(Met). ATP + L-Selenomethionine + tRNA(Met) <=> AMP + Diphosphate + Selenomethionyl-tRNA(Met) (R04773, EC 6.1.1.10). Catalysed by methionyl-tRNA synthetase: metG_2 (MGF_1132).
* Selenite => Hydrogen selenide. Hydrogen selenide + 3 NADP+ + 3 H2O <=> Selenite + 3 NADPH + 5 H+ (R03596, EC 1.8.1.9). Catalysed by thioredoxin reductase (NADPH): trxB_2 (MGF_2748).
* Methylselenic acid => Methaneselenol. 2 NADPH + 2 H+ + Methylselenic acid <=> 2 NADP+ + 2 H2O + Methaneselenol (R09372, EC 1.8.1.9). Catalysed by thioredoxin reductase (NADPH): trxB_2.

This pathway is Selenocompound metabolism - Mycoplasmoides gallisepticum F.
KEGG pathway mgf00450
Class: Metabolism > Metabolism of other amino acids
